Pathway: Protein export - Listeria monocytogenes EGD-e (serotype 1/2a)
KEGG pathway lmo03060
Organism: Listeria monocytogenes EGD-e (serotype 1/2a) (Prokaryotes > Bacteria > Bacilli > Listeria)
Projected from a reference pathway through KEGG orthologs, so not all of it need apply to this organism.
Class: Genetic Information Processing > Folding, sorting and degradation

[Genes]
- secY (lmo2612): preprotein translocase subunit SecY [K03076]
- secE (lmo0245): preprotein translocase subunit SecE [K03073]
- secG (lmo2451): preprotein translocase subunit SecG [K03075]
- lmo1527: preprotein translocase SecDF [K12257]
- lmo1529: hypothetical protein [K03210]
- lmo2854: sporulation protein SpoJ [K03217]
- lmo1379: sporulation protein SpoJ [K03217]
- secA (lmo2510): preprotein translocase subunit SecA [K03070; EC 7.4.2.8]
- azi (lmo0583): preprotein translocase subunit SecA [K03070; EC 7.4.2.8]
- ffh (lmo1801): signal recognition particle protein Ffh [K03106; EC 3.6.5.4]
- lmos95: SRP [K01983]
- lmo1803: cell division protein FtsY [K03110]
- lmo0362: hypothetical protein [K03116]
- lmo0361: membrane protein [K03118]
- lmo1269: type I signal peptidase [K03100; EC 3.4.21.89]
- lmo1270: type I signal peptidase [K03100; EC 3.4.21.89]
- lmo1271: type I signal peptidase [K03100; EC 3.4.21.89]
- lspA (lmo1844): lipoprotein signal peptidase [K03101; EC 3.4.23.36]
- lmo1101: lipoprotein signal peptidase [K03101; EC 3.4.23.36]
